Path2Models BMID000000141578: Phenylalanine, tyrosine and tryptophan biosynthesis
Organism: Anaeromyxobacter dehalogenans (strain 2CP-C)
30 reactions and 47 genes.
The model assigns no subsystems; reactions are grouped by the KEGG pathway of their KEGG reaction, so a group may be only a fragment of its pathway. Arrows are two-way because the pipeline did not curate directions.

1. L-serine hydro-lyase [adding 1-C-(indol-3-yl)glycerol 3-phosphate; L-tryptophan and glyceraldehyde-3-phosphate-forming], EC 4.2.1.20
   H2O + D-glyceraldehyde 3-phosphate + L-tryptophan zwitterion ⇌ L-serine + (1S,2R)-1-C-(indol-3-yl)glycerol 3-phosphate(2-)  (intracellular)
   Genes: Adeh_3748 or Adeh_4057 or Adeh_4058 or MetaCyc_GI2Z_3803_MONOMER or MetaCyc_GI2Z_4115_MONOMER or MetaCyc_GI2Z_4116_MONOMER
   KEGG R02722

2. (1S,2R)-1-C-(indol-3-yl)glycerol 3-phosphate D-glyceraldehyde-3-phosphate-lyase, EC 4.1.2.8, 4.2.1.20
   indole + D-glyceraldehyde 3-phosphate ⇌ (1S,2R)-1-C-(indol-3-yl)glycerol 3-phosphate(2-)  (intracellular)
   Genes: Adeh_4058 or MetaCyc_GI2Z_3803_MONOMER or MetaCyc_GI2Z_4115_MONOMER or MetaCyc_GI2Z_4116_MONOMER
   KEGG R02340

3. 1-(2-Carboxyphenylamino)-1-deoxy-D-ribulose-5-phosphate carboxy-lyase(cyclizing), EC 4.1.1.48
   H(+) + 1-(2-carboxylatophenylamino)-1-deoxy-D-ribulose 5-phosphate(3-) ⇌ CO(2) + H2O + (1S,2R)-1-C-(indol-3-yl)glycerol 3-phosphate(2-)  (intracellular)
   Genes: Adeh_4055 or MetaCyc_GI2Z_4113_MONOMER
   KEGG R03508

4. prephenate hydro-lyase (decarboxylating; phenylpyruvate-forming), EC 1.3.1.12, 4.2.1.51, 4.2.1.91
   H(+) + prephenate ⇌ CO(2) + H2O + keto-phenylpyruvate  (intracellular)
   Genes: Adeh_1779 or MetaCyc_GI2Z_1804_MONOMER
   KEGG R01373

5. L-arogenate hydro-lyase (decarboxylating; L-phenylalanine-forming), EC 4.2.1.51, 4.2.1.91
   H(+) + L-arogenate(1-) ⇌ CO(2) + H2O + L-phenylalanine  (intracellular)
   Genes: Adeh_1779
   KEGG R00691

6. Prephenate:NAD+ oxidoreductase(decarboxylating), EC 1.3.1.12, 1.3.1.43, 1.3.1.52
   prephenate + NAD(+) ⇌ NADH(2-) + CO(2) + 3-(4-hydroxyphenyl)pyruvate  (intracellular)
   Genes: Adeh_0183 or MetaCyc_GI2Z_185_MONOMER
   KEGG R01728

7. L-tyrosine:2-oxoglutarate aminotransferase, EC 2.6.1.1, 2.6.1.5, 2.6.1.57, 2.6.1.9
   2-oxoglutarate + L-tyrosine zwitterion ⇌ 3-(4-hydroxyphenyl)pyruvate + L-glutamate  (intracellular)
   Genes: Adeh_0533 or Adeh_1731 or Adeh_2315 or Adeh_4103
   KEGG R00734

8. Prephenate:NADP+ oxidoreductase(decarboxylating), EC 1.3.1.13, 1.3.1.43
   CO(2) + 3-(4-hydroxyphenyl)pyruvate + NADPH ⇌ NADP(+) + prephenate  (intracellular)
   Genes: Adeh_0183
   KEGG R01730

9. Shikimate:NADP+ 3-oxidoreductase, EC 1.1.1.25, 1.1.1.282
   H(+) + NADPH + 3-Dehydroshikimate ⇌ NADP(+) + shikimate  (intracellular)
   Genes: Adeh_0185 or MetaCyc_GI2Z_187_MONOMER
   KEGG R02413

10. ATP:shikimate 3-phosphotransferase, EC 2.7.1.71
   H(+) + 3-phosphoshikimate + ADP ⇌ ATP + shikimate  (intracellular)
   Genes: Adeh_0187 or MetaCyc_GI2Z_189_MONOMER
   KEGG R02412

11. Shikimate:pyrroloquinoline-quinone 3-oxidoreductase, EC 1.1.5.8, 1.1.99.25
   3-Dehydroshikimate + pyrroloquinoline quinol(3-) ⇌ pyrroloquinoline quinone + shikimate  (intracellular)
   Genes: Adeh_0185
   KEGG R02415

12. shikimate:NAD+ 3-oxidoreductase, EC 1.1.1.-, 1.1.1.25, 1.1.1.282
   H(+) + NADH(2-) + 3-Dehydroshikimate ⇌ shikimate + NAD(+)  (intracellular)
   Genes: Adeh_0185
   KEGG R06847

13. L-phenylalanine:NAD+ oxidoreductase (deaminating), EC 1.4.1.20, 1.4.1.9
   H2O + NAD(+) + L-phenylalanine ⇌ H(+) + NADH(2-) + NH4(+) + keto-phenylpyruvate  (intracellular)
   Genes: Adeh_0533 or Adeh_1731 or Adeh_2315 or Adeh_4103
   KEGG R00688

14. chorismate pyruvate-lyase (amino-accepting; anthranilate-forming), EC 4.1.3.27
   H(+) + anthranilate + H2O + pyruvate ⇌ NH4(+) + chorismate(2-)  (intracellular)
   Genes: Adeh_4052 or Adeh_4053
   KEGG R00985

15. 5-O-(1-Carboxyvinyl)-3-phosphoshikimate phosphate-lyase (chorismate-forming), EC 4.2.3.5
   chorismate(2-) + phosphate ⇌ 5-O-(1-carboxylatovinyl)-3-phosphonatoshikimate  (intracellular)
   Genes: Adeh_0186 or MetaCyc_GI2Z_188_MONOMER
   KEGG R01714

16. Phosphoenolpyruvate:3-phosphoshikimate 5-O-(1-carboxyvinyl)-transferase, EC 2.5.1.19
   3-phosphoshikimate + phosphoenolpyruvate ⇌ 5-O-(1-carboxylatovinyl)-3-phosphonatoshikimate + phosphate  (intracellular)
   Genes: Adeh_0184 or MetaCyc_GI2Z_186_MONOMER
   KEGG R03460

17. Chorismate pyruvate-lyase (amino-accepting), EC 4.1.3.27
   H(+) + anthranilate + pyruvate + L-glutamate ⇌ chorismate(2-) + L-glutamine zwitterion  (intracellular)
   Genes: Adeh_4052 or Adeh_4053 or MetaCyc_GI2Z_4110_MONOMER or MetaCyc_GI2Z_4111_MONOMER
   KEGG R00986

18. Chorismate pyruvatemutase, EC 5.4.99.5
   chorismate(2-) ⇌ prephenate  (intracellular)
   Genes: Adeh_0182 or MetaCyc_GI2Z_184_MONOMER
   KEGG R01715

19. L-Phenylalanine:oxygen oxidoreductase (deaminating), EC 1.4.3.2
   H2O + dioxygen + L-phenylalanine ⇌ NH4(+) + keto-phenylpyruvate + hydrogen peroxide  (intracellular)
   Genes: Adeh_0533 or Adeh_1731 or Adeh_2315 or Adeh_4103
   KEGG R00689

20. L-Tyrosine:oxygen oxidoreductase (deaminating), EC 1.4.3.2
   H(+) + H2O + dioxygen + L-tyrosine zwitterion ⇌ H(+) + NH4(+) + 3-(4-hydroxyphenyl)pyruvate + hydrogen peroxide  (intracellular)
   Genes: Adeh_0533 or Adeh_1731 or Adeh_2315 or Adeh_4103
   KEGG R00729

21. L-tyrosine:pyruvate aminotransferase, EC 2.6.1.58
   pyruvate + L-tyrosine zwitterion ⇌ 3-(4-hydroxyphenyl)pyruvate + L-alanine zwitterion  (intracellular)
   Genes: Adeh_0533 or Adeh_1731 or Adeh_2315 or Adeh_4103
   KEGG R09254

22. L-phenylalanine:pyruvate aminotransferase, EC 2.6.1.58
   pyruvate + L-phenylalanine ⇌ keto-phenylpyruvate + L-alanine zwitterion  (intracellular)
   Genes: Adeh_0533 or Adeh_1731 or Adeh_2315 or Adeh_4103
   KEGG R00692

23. L-Phenylalanine:2-oxoglutarate aminotransferase, EC 2.6.1.1, 2.6.1.24, 2.6.1.42, 2.6.1.5, 2.6.1.57, 2.6.1.58, 2.6.1.60, 2.6.1.7, 2.6.1.9
   2-oxoglutarate + L-phenylalanine ⇌ keto-phenylpyruvate + L-glutamate  (intracellular)
   Genes: Adeh_4103 or Adeh_0533 or Adeh_1731 or Adeh_2315 or MetaCyc_GI2Z_536_MONOMER or MetaCyc_GI2Z_1755_MONOMER
   KEGG R00694

24. L-Phenylalanine,tetrahydrobiopterin:oxygen oxidoreductase (4-hydroxylating), EC 1.14.16.1
   5,6,7,8-tetrahydrobiopterin + dioxygen + L-phenylalanine ⇌ H2O + D-erythro-7,8-dihydrobiopterin + L-tyrosine zwitterion  (intracellular)
   Genes: Adeh_2800
   KEGG R01795

25. L-serine hydro-lyase (adding indole; L-tryptophan-forming), EC 4.2.1.122, 4.2.1.20
   H2O + L-tryptophan zwitterion ⇌ indole + L-serine  (intracellular)
   Genes: Adeh_3748 or Adeh_4057 or Adeh_4058 or MetaCyc_GI2Z_3803_MONOMER or MetaCyc_GI2Z_4115_MONOMER or MetaCyc_GI2Z_4116_MONOMER
   KEGG R00674

26. Phosphoenolpyruvate:D-erythrose-4-phosphate C-(1-carboxyvinyl)transferase (phosphate hydrolysing, 2-carboxy-2-oxoethyl-forming), EC 2.5.1.54, 4.1.2.15
   H2O + D-erythrose 4-phosphate(2-) + phosphoenolpyruvate ⇌ 7-phospho-2-dehydro-3-deoxy-D-arabino-heptonate + phosphate  (intracellular)
   Genes: Adeh_2108 or Adeh_2954 or Adeh_4059 or MetaCyc_GI2Z_2137_MONOMER or MetaCyc_GI2Z_2995_MONOMER or MetaCyc_GI2Z_4117_MONOMER
   KEGG R01826

27. 2-Dehydro-3-deoxy-D-arabino-heptonate 7-phosphate phosphate-lyase (cyclyzing), EC 4.2.3.4, 4.6.1.3
   (-)-3-dehydroquinate + phosphate ⇌ 7-phospho-2-dehydro-3-deoxy-D-arabino-heptonate  (intracellular)
   Genes: Adeh_0188 or MetaCyc_GI2Z_190_MONOMER
   KEGG R03083

28. N-(5-Phospho-D-ribosyl)anthranilate:pyrophosphate phosphoribosyl-transferase, EC 2.4.2.18
   anthranilate + 5-phosphoribosyl diphosphate ⇌ diphosphate(3-) + N-(5-phosphonato-beta-D-ribosyl)anthranilate  (intracellular)
   Genes: Adeh_4054 or MetaCyc_GI2Z_4112_MONOMER
   KEGG R01073

29. N-(5-Phospho-beta-D-ribosyl)anthranilate ketol-isomerase, EC 5.3.1.24
   N-(5-phosphonato-beta-D-ribosyl)anthranilate ⇌ 1-(2-carboxylatophenylamino)-1-deoxy-D-ribulose 5-phosphate(3-)  (intracellular)
   Genes: Adeh_4056 or MetaCyc_GI2Z_4114_MONOMER
   KEGG R03509

30. 3-Dehydroquinate hydro-lyase, EC 4.2.1.10
   H2O + 3-Dehydroshikimate ⇌ (-)-3-dehydroquinate  (intracellular)
   Genes: Adeh_0189 or MetaCyc_GI2Z_191_MONOMER
   KEGG R03084